Reactions with no subsystem in an organism or community that the file does not name
Subsystem of iEhep (maureencarey/paradigm), a genome-scale metabolic model of an organism or community that the file does not name. It holds 23 reactions.

1. protein aggregate reaction for biomass
   0.1364 L-Alanyl-tRNA(Ala) + 0.1349 L-Arginyl-tRNA(Arg) + 0.6245 L-Asparaginyl-tRNA(Asn) + 0.2994 L-Aspartyl-tRNA(Asp) + 0.0674 L-Cysteinyl-tRNA(Cys) + 0.1 N Formylmethionyl tRNA + 0.1353 L-Glutaminyl-tRNA(Gln) + 0.3505 L-Glutamyl-tRNA(Glu) + 0.1827 Glycyl-tRNA(Gly) + 0.1063 L-Histidyl-tRNA(His) + 0.3566 L-Isoleucyl-tRNA(Ile) + 0.3405 L-Leucyl-tRNA(Leu) + 0.5124 L-Lysine-tRNA (Lys) + 0.1019 L-Methionyl-tRNA (Met) + 0.1823 L-Phenylalanyl-tRNA(Phe) + 0.1085 L-Prolyl-tRNA(Pro) + 0.3055 L-Seryl-tRNA(Ser) + 0.2045 L-Threonyl-tRNA(Thr) + 0.02095 L-Tryptophanyl-tRNA(Trp) + 0.1379 L-Tyrosyl-tRNA(Tyr) + 0.203 L-Valyl-tRNA(Val) → protein  (cytoplasm)

2. dgl_prod5
   1 2 Diacyl sn glycerol dihexadecanoyl n C160 → diacyl - phosphatidylglycerol (total)  (cytoplasm)

3. lipid aggregate reaction for biomass
   diacyl - phosphatidylglycerol (total) → lipid  (cytoplasm)

4. dgl_prod2
   1 2 Diacyl sn glycerol didodecanoyl n C120 → diacyl - phosphatidylglycerol (total)  (cytoplasm)

5. dgl_prod4
   1 2 Diacyl sn glycerol ditetradec 7 enoyl n C141 → diacyl - phosphatidylglycerol (total)  (cytoplasm)

6. dgl_prod8
   1 2 Diacyl sn glycerol dioctadec 11 enoyl n C181 → diacyl - phosphatidylglycerol (total)  (cytoplasm)

7. dgl_prod3
   1 2 Diacyl sn glycerol ditetradecanoyl n C140 → diacyl - phosphatidylglycerol (total)  (cytoplasm)

8. dgl_prod6
   1 2 Diacyl sn glycerol dihexadec 9 enoyl n C161 → diacyl - phosphatidylglycerol (total)  (cytoplasm)

9. dgl_prod7
   1 2 Diacyl sn glycerol dioctadecanoyl n C180 → diacyl - phosphatidylglycerol (total)  (cytoplasm)

10. dgl_prod1
   diacylglycerols (total) → diacyl - phosphatidylglycerol (total)  (cytoplasm)

11. Cysteine lyase (nadph)
   L-Cysteine + H+ + NADPH → L-Alanine + Hydrogen sulfide + NADP+  (cytoplasm)

12. generic_biomass
   0.1364 L-Alanine + 0.1349 L-Arginine + 0.6245 L-Asparagine + 0.2994 L-Aspartate + 60.01 ATP + 0.0674 L-Cysteine + 0.1353 L-Glutamine + 0.3505 L-Glutamate + 0.1827 Glycine + 0.1063 L-Histidine + 0.3566 L-Isoleucine + 0.3405 L-Leucine + 0.5124 L-Lysine + 0.1019 L-Methionine + 0.1823 L-Phenylalanine + 0.1085 L-Proline + 0.3055 L-Serine + 0.2045 L-Threonine + 0.02095 L-Tryptophan + 0.1379 L-Tyrosine + 0.203 L-Valine → 59.81 ADP + biomass + 59.81 H+ + 59.806 Phosphate  (cytoplasm)

13. CDP-diacylglycerol-inositol 3-phosphatidyltransferase
   0.01 CDP-Diacylglycerol + Myo-Inositol → CMP + H+ + 0.01 Phosphatidyl 1D myo inositol  (cytoplasm)

14. pe_prod15
   1-Acyl-sn-glycero-3-phosphoethanolamine (n-C18:1) → Phosphatidylethanolamine (total)  (cytoplasm)

15. lipid5
   Phosphatidylethanolamine ⇌ Phosphatidylethanolamine (didodecanoyl, n-C12:0) + Phosphatidylethanolamine (ditetradecanoyl, n-C14:0) + Phosphatidylethanolamine (ditetradec-7-enoyl, n-C14:1) + Phosphatidylethanolamine (dihexadecanoyl, n-C16:0) + Phosphatidylethanolamine (dihexadec-9enoyl, n-C16:1) + Phosphatidylethanolamine (dioctadecanoyl, n-C18:0) + Phosphatidylethanolamine (dioctadec-11-enoyl, n-C18:1)  (cytoplasm)

16. pe_prod4
   Phosphatidylethanolamine (dihexadecanoyl, n-C16:0) → Phosphatidylethanolamine (total)  (cytoplasm)

17. pe_prod5
   Phosphatidylethanolamine (dihexadec-9enoyl, n-C16:1) → Phosphatidylethanolamine (total)  (cytoplasm)

18. pe_prod6
   Phosphatidylethanolamine (dioctadecanoyl, n-C18:0) → Phosphatidylethanolamine (total)  (cytoplasm)

19. pe_prod7
   Phosphatidylethanolamine (dioctadec-11-enoyl, n-C18:1) → Phosphatidylethanolamine (total)  (cytoplasm)

20. lipid10
   Phosphatidylethanolamine ⇌ Phosphatidylethanolamine (didodecanoyl, n-C12:0) + Phosphatidylethanolamine (ditetradecanoyl, n-C14:0) + Phosphatidylethanolamine (ditetradec-7-enoyl, n-C14:1) + Phosphatidylethanolamine (dihexadecanoyl, n-C16:0) + Phosphatidylethanolamine (dihexadec-9enoyl, n-C16:1) + Phosphatidylethanolamine (dioctadecanoyl, n-C18:0) + Phosphatidylethanolamine (dioctadec-11-enoyl, n-C18:1)  (extracellular)

21. lipid2
   Rtotalcoa c ⇌ Decanoyl-CoA (n-C10:0CoA) + Dodecanoyl-CoA (n-C12:0CoA) + Hexadecenoyl-CoA (n-C16:1CoA) + Hexanoyl-CoA (n-C6:0CoA) + Octanoyl-CoA (n-C8:0CoA) + Octadecenoyl-CoA (n-C18:1CoA) + Palmitoyl-CoA (n-C16:0CoA) + Stearoyl-CoA (n-C18:0CoA) + Tetradecanoyl-CoA (n-C14:0CoA) + Tetradecenoyl-CoA (n-C14:1CoA)  (cytoplasm)

22. lipid1
   Rtotal c ⇌ Decanoate (n-C10:0) + Dodecanoate (n-C12:0) + Hexadecanoate (n-C16:0) + Hexadecenoate (n-C16:1) + Hexanoate (n-C6:0) + Octadecanoate (n-C18:0) + Octadecenoate (n-C18:1) + Octanoate (n-C8:0) + Tetradecanoate (n-C14:0) + Tetradecenoate (n-C14:1)  (cytoplasm)

23. 2_7_8_3, EC 2.7.8.3
   CDPcholine + ceramide + H+ → CMP + Sphingomyelin (generic)  (cytoplasm)